SRR9219851.asm1 (Gibbons-Lab/2021_microbiome_course_data): Oxidative Phosphorylation
Organism: an organism or community that the file does not name
60 reactions and 120 genes.
The model file names no subsystems; reactions are grouped by the subsystem or pathway that their identifiers have in BiGG, VMH, KEGG or MetaCyc, so a group may be only a fragment of its pathway.

- ADP [cytosol] + 4 H+ [periplasm] + Phosphate [cytosol] <-> ATP [cytosol] + H2O [cytosol] + 3 H+ [cytosol]. ATP synthase (four protons for one ATP) (periplasm) (EC 3.6.3.14), encoded by (k141_192_10 and k141_192_11 and k141_192_12 and k141_192_13 and k141_192_14 and k141_192_15 and k141_192_16 and k141_192_9) or (k141_192_10 and k141_192_11 and k141_192_12 and k141_192_13 and k141_192_14 and k141_192_15 and k141_192_16 and k141_192_8 and k141_192_9). MetaNetX MNXR96136.
- ATP [cytosol] + Calcium [extracellular space] + H2O [cytosol] -> ADP [cytosol] + Calcium [cytosol] + H+ [cytosol] + Phosphate [cytosol]. Calcium transport via ABC system (EC 3.6.3.8), encoded by k141_313_9. Rhea 18105, 18106; MetaNetX MNXR96434.
- 2 Ferrocytochrome c C42H53FeN8O6S2 + 0.5 O2 -> 2 Ferricytochrome c C42H52FeN8O6S2 + H2O in the cytosol. CYO1b, encoded by k141_322_3 and k141_322_4. MetaNetX MNXR96966.
- 2 H+ [cytosol] + 0.5 O2 [cytosol] + Ubiquinol-8 [cytosol] -> H2O [cytosol] + 2 H+ [extracellular space] + Ubiquinone-8 [cytosol]. Cytochrome oxidase bd (ubiquinol-8: 2 protons), encoded by k141_257_3 or (k141_257_3 and k141_309_12) or (k141_187_2 and k141_257_3 and k141_322_2 and k141_322_3 and k141_322_4 and k141_322_5 and k141_322_6) or (k141_257_3 and k141_257_4 and k141_322_2 and k141_322_3 and k141_322_4 and k141_322_5 and k141_322_6). MetaNetX MNXR97031.
- 2 H+ [cytosol] + 0.5 O2 [cytosol] + Ubiquinol-8 [cytosol] -> H2O [cytosol] + 2 H+ [periplasm] + Ubiquinone-8 [cytosol]. Cytochrome oxidase bd (ubiquinol-8: 2 protons) (periplasm), encoded by (k141_187_1 and k141_187_2) or (k141_187_2 and k141_257_3) or (k141_257_3 and k141_257_4) or (k141_257_2 and k141_257_3 and k141_257_4). MetaNetX MNXR97031.
- 4 H+ [cytosol] + 0.5 O2 [cytosol] + Ubiquinol-8 [cytosol] -> H2O [cytosol] + 4 H+ [periplasm] + Ubiquinone-8 [cytosol]. Cytochrome oxidase bo3 (ubiquinol-8: 4 protons) (periplasm), encoded by k141_322_2 and k141_322_3 and k141_322_4 and k141_322_5. MetaNetX MNXR97036.
- 2 Ferrocytochrome c C42H53FeN8O6S2 [cytosol] + 2 H+ [cytosol] + 0.5 O2 [cytosol] -> 2 Ferricytochrome c C42H52FeN8O6S2 [cytosol] + H2O [cytosol] + 2 H+ [periplasm]. Cytochrome c oxidase aa3  2 protons1 electron    periplasm, encoded by k141_322_3 and k141_322_4.
- Formate [periplasm] + 2 H+ [cytosol] + Ubiquinone-8 [cytosol] -> CO2 [periplasm] + H+ [periplasm] + Ubiquinol-8 [cytosol]. Formate dehydrogenase (quinone-8) (periplasm), encoded by (k141_214_7 and k141_214_8) or (k141_214_6 and k141_214_7 and k141_214_8) or (k141_214_7 and k141_214_8 and k141_259_4) or (k141_259_4 and k141_259_5 and k141_259_6). Rhea 29075, 29076; MetaNetX MNXR99478.
- Formate [periplasm] + 2 H+ [cytosol] + Ubiquinone-8 [cytosol] -> CO2 [cytosol] + H+ [periplasm] + Ubiquinol-8 [cytosol]. Formate dehydrogenase (quinone-8) (periplasm) (EC 1.2.2.1), encoded by (k141_214_6 and k141_214_7 and k141_214_8) or (k141_259_4 and k141_259_5 and k141_259_6). MetaNetX MNXR99479.
- Glycerol 3-phosphate + Ubiquinone-8 -> Dihydroxyacetone phosphate + Ubiquinol-8 in the cytosol. Glycerol-3-phosphate dehydrogenase (ubiquinone-8), encoded by k141_310_41 or (k141_221_25 and k141_221_26) or (k141_221_25 and k141_221_26 and k141_221_27). Rhea 28751, 28752; MetaNetX MNXR99880.
- D-Glucose [periplasm] + H2O [periplasm] + Ubiquinone-8 [cytosol] -> D-Gluconate [periplasm] + H+ [periplasm] + Ubiquinol-8 [cytosol]. Glucose dehydrogenase (ubiquinone-8 as acceptor) (periplasm), encoded by k141_222_8 or k141_317_13. MetaNetX MNXR100177.
- Hydrogen [cytosol] + 2 H+ [cytosol] + Ubiquinone-8 [cytosol] -> 2 H+ [periplasm] + Ubiquinol-8 [cytosol]. Hydrogenase (ubiquinone-8: 2 protons) (periplasm), encoded by (k141_187_7 and k141_187_8) or (k141_331_12 and k141_331_9) or (k141_187_6 and k141_187_7 and k141_187_8) or (k141_331_10 and k141_331_11 and k141_331_12 and k141_331_9) or (k141_174_60 and k141_174_61 and k141_174_62 and k141_174_63 and k141_174_64 and k141_174_65) or (k141_174_60 and k141_174_61 and k141_174_63 and k141_174_64 and k141_174_65 and k141_78_6). Rhea 29059, 29060; MetaNetX MNXR100753.
- D-Lactate + Ubiquinone-8 -> Pyruvate + Ubiquinol-8 in the cytosol. D-lactate dehydrogenase, encoded by k141_84_6 or (k141_28_2 and k141_28_3 and k141_28_4). Rhea 29079, 29080; MetaNetX MNXR101039.
- H2O + Pyruvate + Ubiquinone-8 -> Acetate + CO2 + Ubiquinol-8 in the cytosol. Pyruvate oxidase, encoded by k141_315_5. Rhea 29167, 29168; MetaNetX MNXR103067.
- L-Lactate + Ubiquinone-8 -> Pyruvate + Ubiquinol-8 in the cytosol. L-Lactate dehydrogenase (ubiquinone) (EC 1.1.2.3), encoded by k141_218_58 or (k141_203_5 and k141_203_6 and k141_203_7). MetaNetX MNXR101273.
- 4 H+ [cytosol] + NADH [cytosol] + Ubiquinone-8 [cytosol] -> 3 H+ [periplasm] + NAD+ [cytosol] + Ubiquinol-8 [cytosol]. NADH dehydrogenase (ubiquinone-8 & 3 protons) (periplasm) (EC 1.6.5.3), encoded by (k141_112_1 and k141_112_10 and k141_112_11 and k141_112_2 and k141_112_3 and k141_112_4 and k141_112_5 and k141_112_7 and k141_112_8 and k141_112_9 and k141_260_9) or (k141_112_1 and k141_112_10 and k141_112_11 and k141_112_2 and k141_112_3 and k141_112_4 and k141_112_5 and k141_112_6 and k141_112_7 and k141_112_8 and k141_112_9 and k141_260_8 and k141_260_9). MetaNetX MNXR101864.
- H+ + NADH + Ubiquinone-8 -> NAD+ + Ubiquinol-8 in the cytosol. NADH dehydrogenase (ubiquinone-8 ), encoded by k141_101_34 or k141_158_51 or k141_192_34 or k141_260_8 or k141_290_18 or (k141_101_34 and k141_112_1 and k141_112_10 and k141_112_11 and k141_112_2 and k141_112_3 and k141_112_4 and k141_112_5 and k141_112_6 and k141_112_7 and k141_112_8 and k141_112_9 and k141_260_8 and k141_260_9) or (k141_112_1 and k141_112_10 and k141_112_11 and k141_112_2 and k141_112_3 and k141_112_4 and k141_112_5 and k141_112_6 and k141_112_7 and k141_112_8 and k141_112_9 and k141_25_6 and k141_260_8 and k141_260_9). Rhea 29107, 29108; MetaNetX MNXR101872.
- H+ + NADPH + Ubiquinone-8 -> NADP+ + Ubiquinol-8 in the cytosol. NADPH Quinone Reductase (Ubiquinone-8), encoded by k141_41_54 or k141_53_22. Rhea 29111, 29112; MetaNetX MNXR101891.
- NAD+ + NADPH -> NADH + NADP+ in the cytosol. NAD transhydrogenase (EC 1.6.1.1, 1.6.1.2, 1.6.1.3), encoded by k141_25_6 or k141_354_5 or (k141_354_4 and k141_354_5). Rhea 11692, 11693; KEGG R00112; MetaNetX MNXR101898.
- 2 H+ [cytosol] + Nitrate [cytosol] + Ubiquinol-8 [cytosol] -> H2O [cytosol] + 2 H+ [extracellular space] + Nitrite [cytosol] + Ubiquinone-8 [cytosol]. Nitrate reductase (Ubiquinol-8), encoded by k141_62_8 or (k141_59_6 and k141_59_7 and k141_59_9). Rhea 29147, 29148; MetaNetX MNXR101986.
- 5 H+ + 3 NADH + Nitrite -> 2 H2O + 3 NAD+ + Ammonium in the cytosol. Nitrite Reductase (NADH) (EC 1.7.1.15, 1.7.1.4), encoded by k141_310_96 or (k141_310_95 and k141_310_96). Rhea 24628, 24629; KEGG R00787; MetaNetX MNXR102062.
- 2 H+ [cytosol] + Nitrate [cytosol] + Ubiquinol-8 [cytosol] -> H2O [cytosol] + 2 H+ [periplasm] + Nitrite [cytosol] + Ubiquinone-8 [cytosol]. Nitrate reductase (Ubiquinol-8) (periplasm), encoded by (k141_59_6 and k141_59_7 and k141_59_8 and k141_59_9) or (k141_62_5 and k141_62_6 and k141_62_7 and k141_62_8). Rhea 29147, 29148; MetaNetX MNXR101986.
- ATP + Phosphate -> ADP + Diphosphate in the cytosol. Polyphosphate kinase, encoded by k141_78_20.
- ATP + Diphosphate -> ADP + Inorganic triphosphate in the cytosol. Polyphosphate kinase, encoded by k141_78_20.
- 2 O2 + Ubiquinol-8 -> 2 H+ + 2 Superoxide anion + Ubiquinone-8 in the cytosol. Quinol monooxygenase (Ubiquinol-8), encoded by k141_41_53. Rhea 29175, 29176; MetaNetX MNXR103392.
- FADH2 + Ubiquinone-8 -> FAD + Ubiquinol-8 in the cytosol. Succinate dehyrdogenase, encoded by k141_55_3 or (k141_169_3 and k141_169_4 and k141_169_5 and k141_169_6). MetaNetX MNXR104630.
- Ubiquinone-8 + Succinate -> Fumarate + Ubiquinol-8 in the cytosol. Succinate dehydrogenase (irreversible), encoded by (k141_169_5 and k141_169_6) or (k141_169_3 and k141_169_5 and k141_169_6) or (k141_169_3 and k141_169_4 and k141_169_5 and k141_169_6). Rhea 29187, 29188; MetaNetX MNXR99641.
- Ubiquinol-8 [cytosol] + Tetrathionate [periplasm] -> 2 H+ [periplasm] + Ubiquinone-8 [cytosol] + 2 Thiosulfate [periplasm]. Tetrathionate Dehydrogenase ubiquinone 8  periplasm, encoded by k141_108_96 and k141_323_5. MetaNetX MNXR104781.
- 2 H+ [periplasm] + Menaquinol 8 [cytosol] + Thiosulfate [periplasm] -> Hydrogen sulfide [periplasm] + 2 H+ [cytosol] + Menaquinone 8 [cytosol] + Sulfite [periplasm]. Thiosulfate Dehydrogenase menaquinone 8  periplasm, encoded by k141_108_89 and k141_170_25 and k141_170_26. MetaNetX MNXR104960.
- Formate [periplasm] + 2 H+ [cytosol] + Menaquinone 8 [cytosol] -> CO2 [periplasm] + H+ [periplasm] + Menaquinol 8 [cytosol]. Formate Dehydrogenase (menaquinone-8) (periplasm), encoded by (k141_214_7 and k141_214_8) or (k141_214_6 and k141_214_7 and k141_214_8) or (k141_214_7 and k141_214_8 and k141_259_4) or (k141_259_4 and k141_259_5 and k141_259_6). MetaNetX MNXR99480.
- 2 H+ [cytosol] + Menaquinol 8 [cytosol] + 0.5 O2 [cytosol] -> H2O [cytosol] + 2 H+ [periplasm] + Menaquinone 8 [cytosol]. Cytochrome oxidase bd (menaquinol-8: 2 protons) (periplasm), encoded by (k141_187_1 and k141_187_2) or (k141_257_3 and k141_257_4) or (k141_257_3 and k141_257_4 and k141_309_11 and k141_309_12). MetaNetX MNXR97032.
- Formate [periplasm] + 2 H+ [cytosol] + Menaquinone 8 [cytosol] -> CO2 [cytosol] + H+ [periplasm] + Menaquinol 8 [cytosol]. Formate Dehydrogenase (menaquinone-8) (periplasm) (EC 1.2.2.1), encoded by (k141_214_6 and k141_214_7 and k141_214_8) or (k141_259_4 and k141_259_5 and k141_259_6). MetaNetX MNXR99481.
- Dimethyl sulfoxide [periplasm] + Menaquinol 8 [cytosol] -> Dimethyl sulfide [periplasm] + H2O [periplasm] + Menaquinone 8 [cytosol]. Dimethyl sulfoxide reductase (Menaquinol 8) (periplasm), encoded by k141_165_2 or k141_283_5 or (k141_165_2 and k141_8_12) or (k141_283_5 and k141_283_6) or (k141_165_2 and k141_211_6 and k141_8_13) or (k141_165_2 and k141_8_10 and k141_8_12 and k141_8_13). MetaNetX MNXR97530.
- Glycerol 3-phosphate + Menaquinone 8 -> Dihydroxyacetone phosphate + Menaquinol 8 in the cytosol. Glycerol-3-phosphate dehydrogenase (menaquinone-8), encoded by k141_310_41 or (k141_221_25 and k141_221_26) or (k141_221_25 and k141_221_26 and k141_221_27). Rhea 29223, 29224; MetaNetX MNXR99881.
- 2 H+ [cytosol] + Menaquinol 8 [cytosol] + Nitrate [cytosol] -> H2O [cytosol] + 2 H+ [extracellular space] + Menaquinone 8 [cytosol] + Nitrite [cytosol]. Nitrate reductase (Menaquinol-8), encoded by k141_191_1 or (k141_59_6 and k141_59_7 and k141_59_9 and k141_62_8). Rhea 29139, 29140; MetaNetX MNXR101988.
- Hydrogen [cytosol] + 2 H+ [cytosol] + Menaquinone 8 [cytosol] -> 2 H+ [periplasm] + Menaquinol 8 [cytosol]. Hydrogenase (menaquinone8: 2 protons) (periplasm), encoded by (k141_187_7 and k141_187_8) or (k141_331_12 and k141_331_9) or (k141_187_6 and k141_187_7 and k141_187_8) or (k141_331_10 and k141_331_11 and k141_331_12 and k141_331_9). Rhea 29051, 29052; MetaNetX MNXR100754.
- 2 H+ [cytosol] + Menaquinol 8 [cytosol] + Nitrate [cytosol] -> H2O [cytosol] + 2 H+ [periplasm] + Menaquinone 8 [cytosol] + Nitrite [cytosol]. Nitrate reductase (Menaquinol-8) (periplasm), encoded by (k141_62_7 and k141_62_8) or (k141_62_5 and k141_62_7 and k141_62_8) or (k141_59_6 and k141_59_7 and k141_59_8 and k141_59_9) or (k141_62_5 and k141_62_6 and k141_62_7 and k141_62_8). Rhea 29139, 29140; MetaNetX MNXR101988.
- L-Lactate + Menaquinone 8 -> Menaquinol 8 + Pyruvate in the cytosol. L-Lactate dehydrogenase (menaquinone) (EC 1.1.2.3), encoded by k141_218_58 or (k141_203_5 and k141_203_6 and k141_203_7). MetaNetX MNXR101275.
- Menaquinol 8 + 2 O2 -> 2 H+ + Menaquinone 8 + 2 Superoxide anion in the cytosol. Quinol monooxygenase (menaquinol 8), encoded by k141_41_53. Rhea 29183, 29184; MetaNetX MNXR103393.
- H+ + Menaquinone 8 + NADH -> Menaquinol 8 + NAD+ in the cytosol. NADH dehydrogenase (menaquinone-8 & 0 protons), encoded by k141_101_34 or k141_158_51 or k141_192_34 or k141_290_18 or (k141_112_1 and k141_112_10 and k141_112_2 and k141_112_3 and k141_112_6 and k141_112_7 and k141_112_9 and k141_174_60 and k141_260_8 and k141_260_9) or (k141_101_34 and k141_112_1 and k141_112_10 and k141_112_11 and k141_112_2 and k141_112_3 and k141_112_4 and k141_112_5 and k141_112_6 and k141_112_7 and k141_112_8 and k141_112_9 and k141_260_8 and k141_260_9) or (k141_112_1 and k141_112_10 and k141_112_11 and k141_112_2 and k141_112_3 and k141_112_4 and k141_112_5 and k141_112_6 and k141_112_7 and k141_112_8 and k141_112_9 and k141_25_6 and k141_260_8 and k141_260_9). Rhea 29243, 29244; MetaNetX MNXR101863.
- Menaquinol 8 [cytosol] + Tetrathionate [periplasm] -> 2 H+ [periplasm] + Menaquinone 8 [cytosol] + 2 Thiosulfate [periplasm]. Tetrathionate Dehydrogenase menaquinone 8  periplasm, encoded by k141_108_96 and k141_323_5. MetaNetX MNXR104779.
- 4 H+ [cytosol] + Menaquinone 8 [cytosol] + NADH [cytosol] -> 3 H+ [periplasm] + Menaquinol 8 [cytosol] + NAD+ [cytosol]. NADH dehydrogenase (menaquinone-8 & 3 protons) (periplasm) (EC 1.6.5.3), encoded by (k141_112_1 and k141_112_10 and k141_112_11 and k141_112_2 and k141_112_3 and k141_112_4 and k141_112_5 and k141_112_7 and k141_112_8 and k141_112_9 and k141_260_9) or (k141_112_1 and k141_112_10 and k141_112_11 and k141_112_2 and k141_112_3 and k141_112_4 and k141_112_5 and k141_112_6 and k141_112_7 and k141_112_8 and k141_112_9 and k141_260_8 and k141_260_9). MetaNetX MNXR101865.
- H+ [periplasm] + Menaquinol 8 [cytosol] + Trimethylamine N-oxide [periplasm] -> H2O [periplasm] + Menaquinone 8 [cytosol] + Trimethylamine [periplasm]. Trimethylamine N-oxide reductase (menaquinol 8) (periplasm), encoded by k141_283_5 or (k141_158_58 and k141_158_59) or (k141_283_5 and k141_283_6). MetaNetX MNXR104879.
- H+ + Menaquinone 8 + NADPH -> Menaquinol 8 + NADP+ in the cytosol. NADPH Quinone Reductase (Menaquinone-8), encoded by k141_158_51 or k141_41_54 or (k141_112_6 and k141_337_9). Rhea 29115, 29116; MetaNetX MNXR101892.
- 2-Demethylmenaquinol 8 [cytosol] + 2 H+ [periplasm] + Thiosulfate [periplasm] -> 2-Demethylmenaquinone 8 [cytosol] + Hydrogen sulfide [periplasm] + 2 H+ [cytosol] + Sulfite [periplasm]. Thiosulfate Dehydrogenase Demethylmenaquinol 8  periplasm, encoded by k141_108_89 and k141_170_25 and k141_170_26. MetaNetX MNXR104961.
- 2-Demethylmenaquinone 8 + Glycerol 3-phosphate -> 2-Demethylmenaquinol 8 + Dihydroxyacetone phosphate in the cytosol. Glycerol-3-phosphate dehydrogenase (demethylmenaquinone-8) (EC 1.1.99.5), encoded by (k141_221_25 and k141_221_26) or (k141_221_25 and k141_221_26 and k141_221_27). MetaNetX MNXR99882.
- 2-Demethylmenaquinol 8 [cytosol] + Dimethyl sulfoxide [periplasm] -> 2-Demethylmenaquinone 8 [cytosol] + Dimethyl sulfide [periplasm] + H2O [periplasm]. Dimethyl sulfoxide reductase (Demethylmenaquinol 8) (periplasm), encoded by k141_165_2 or k141_283_5 or (k141_165_2 and k141_8_12) or (k141_283_5 and k141_283_6) or (k141_165_2 and k141_211_6 and k141_8_13). MetaNetX MNXR97532.
- 2-Demethylmenaquinone 8 [cytosol] + Hydrogen [cytosol] + 2 H+ [cytosol] -> 2-Demethylmenaquinol 8 [cytosol] + 2 H+ [periplasm]. Hydrogenase (Demethylmenaquinone-8: 2 protons) (periplasm) (EC 1.18.99.1), encoded by (k141_187_7 and k141_187_8) or (k141_331_12 and k141_331_9) or (k141_187_6 and k141_187_7 and k141_187_8) or (k141_331_10 and k141_331_11 and k141_331_12 and k141_331_9). MetaNetX MNXR100755.
- 2-Demethylmenaquinol 8 [cytosol] + Tetrathionate [periplasm] -> 2-Demethylmenaquinone 8 [cytosol] + 2 H+ [periplasm] + 2 Thiosulfate [periplasm]. Tetrathionate Dehydrogenase Demethylmenaquinol 8 periplasm, encoded by k141_108_96 and k141_323_5. MetaNetX MNXR104780.
- 2-Demethylmenaquinone 8 [cytosol] + 4 H+ [cytosol] + NADH [cytosol] -> 2-Demethylmenaquinol 8 [cytosol] + 3 H+ [periplasm] + NAD+ [cytosol]. NADH dehydrogenase (demethylmenaquinone-8 & 3 protons) (periplasm) (EC 1.6.5.3), encoded by (k141_112_1 and k141_112_10 and k141_112_11 and k141_112_2 and k141_112_3 and k141_112_4 and k141_112_5 and k141_112_7 and k141_112_8 and k141_112_9 and k141_260_9) or (k141_112_1 and k141_112_10 and k141_112_11 and k141_112_2 and k141_112_3 and k141_112_4 and k141_112_5 and k141_112_6 and k141_112_7 and k141_112_8 and k141_112_9 and k141_260_8 and k141_260_9). MetaNetX MNXR101866.
- 2-Demethylmenaquinol 8 [cytosol] + H+ [periplasm] + Trimethylamine N-oxide [periplasm] -> 2-Demethylmenaquinone 8 [cytosol] + H2O [periplasm] + Trimethylamine [periplasm]. Trimethylamine N-oxide reductase (demethylmenaquinol 8) (periplasm), encoded by k141_283_5 or (k141_158_58 and k141_158_59) or (k141_283_5 and k141_283_6). MetaNetX MNXR104881.
- 2-Demethylmenaquinone 8 + H+ + NADH -> 2-Demethylmenaquinol 8 + NAD+ in the cytosol. NADH dehydrogenase (demethylmenaquinone-8 & 0 protons), encoded by k141_101_34 or k141_158_51 or k141_192_34 or k141_290_18 or (k141_112_1 and k141_112_10 and k141_112_2 and k141_112_3 and k141_112_6 and k141_112_7 and k141_112_9 and k141_174_60 and k141_260_8 and k141_260_9) or (k141_101_34 and k141_112_1 and k141_112_10 and k141_112_11 and k141_112_2 and k141_112_3 and k141_112_4 and k141_112_5 and k141_112_6 and k141_112_7 and k141_112_8 and k141_112_9 and k141_260_8 and k141_260_9) or (k141_112_1 and k141_112_10 and k141_112_11 and k141_112_2 and k141_112_3 and k141_112_4 and k141_112_5 and k141_112_6 and k141_112_7 and k141_112_8 and k141_112_9 and k141_25_6 and k141_260_8 and k141_260_9). Rhea 30507, 30508; MetaNetX MNXR101876.
- 2-Demethylmenaquinone 8 + H+ + NADPH -> 2-Demethylmenaquinol 8 + NADP+ in the cytosol. NADPH Quinone Reductase (2-Demethylmenaquinone-8), encoded by k141_41_54. Rhea 30511, 30512; MetaNetX MNXR101893.
- 2 H+ [periplasm] + Ubiquinol-8 [cytosol] + Thiosulfate [periplasm] -> Hydrogen sulfide [periplasm] + 2 H+ [cytosol] + Ubiquinone-8 [cytosol] + Sulfite [periplasm]. Thiosulfate Dehydrogenase ubiquinone 8  periplasm, encoded by k141_108_89 and k141_170_25 and k141_170_26. MetaNetX MNXR104962.
- 2 H+ [extracellular space] + NADH [cytosol] + NADP+ [cytosol] -> 2 H+ [cytosol] + NAD+ [cytosol] + NADPH [cytosol]. NAD(P) transhydrogenase (EC 1.6.1.1), encoded by k141_25_6. MetaNetX MNXR104805.
- 2 H+ [periplasm] + NADH [cytosol] + NADP+ [cytosol] -> 2 H+ [cytosol] + NAD+ [cytosol] + NADPH [cytosol]. NAD(P) transhydrogenase (periplasm) (EC 1.6.1.1), encoded by k141_25_6 or (k141_354_4 and k141_354_5). MetaNetX MNXR104805.
- H+ + NADPH + Oxidized thioredoxin -> NADP+ + Reduced thioredoxin in the cytosol. Thioredoxin reductase (NADPH) (EC 1.6.4.5, 1.8.1.9), encoded by k141_109_16 or k141_10_3 or k141_126_2 or k141_190_21 or k141_224_8 or k141_345_16 or (k141_109_16 and k141_126_2) or (k141_109_16 and k141_224_8) or (k141_10_3 and k141_126_2). KEGG R02016; MetaNetX MNXR104766.
- Ubiquinol-8 [cytosol] + Trithionate [extracellular space] -> 4 H+ [cytosol] + Ubiquinone-8 [cytosol] + Sulfite [extracellular space] + Thiosulfate [extracellular space]. Trithionate Reductase, encoded by k141_108_96 and k141_323_5. MetaNetX MNXR104974.
- L-Carnitine + Crotonobetainyl-CoA <-> L-Carnitinyl-CoA + Crotonobetaine in the cytosol. Crotonobetainyl-CoA: carnitine CoA transferase (EC 2.8.3.21), encoded by k141_290_26. Rhea 28526, 28527; KEGG R10643; MetaNetX MNXR96899.
- L-Carnitinyl-CoA <-> Crotonobetainyl-CoA + H2O in the cytosol. Carnityl-CoA dehydratse (EC 4.2.1.149), encoded by k141_290_28. Rhea 28338, 28339; KEGG R10675; MetaNetX MNXR96900.